One subsystem of Path2Models BMID000000141872, a genome-scale metabolic model of Burkholderia sp. YI23: 19 reactions and 42 genes.
The model assigns no subsystems; reactions are grouped by the KEGG pathway of their KEGG reaction, so a group may be only a fragment of its pathway. Arrows are two-way because the pipeline did not curate directions.

1. (S)-3-Hydroxybutanoyl-CoA hydro-lyase, EC 4.2.1.-, 4.2.1.116, 4.2.1.17, 4.2.1.55
   H2O + crotonoyl-CoA(4-) ⇌ (S)-3-hydroxybutanoyl-CoA(4-)  (intracellular)
   Genes: BYI23_A001430 or BYI23_A023040 or BYI23_B003550 or BYI23_D005960 or BYI23_D012560

2. (S)-3-Hydroxybutanoyl-CoA:NAD+ oxidoreductase, EC 1.1.1.157, 1.1.1.211, 1.1.1.35
   H(+) + NADH(2-) + acetoacetyl-CoA(4-) ⇌ (S)-3-hydroxybutanoyl-CoA(4-) + NAD(+)  (intracellular)
   Genes: BYI23_A003080 or BYI23_A012360 or BYI23_C009490 or BYI23_A014490 or BYI23_A016790 or BYI23_B010090 or BYI23_B012410

3. 2-oxoadipate dehydrogenase complex, EC 1.2.1.52, 1.2.4.2, 1.8.1.4, 2.3.1.61
   CoA + 2-oxoadipate(2-) + NAD(+) ⇌ NADH(2-) + CO(2) + glutaryl-CoA(5-)  (intracellular)
   Genes: BYI23_A016190 or BYI23_B002030

4. Glutaryl-CoA:(acceptor) 2,3-oxidoreductase (decarboxylating), EC 1.3.8.6, 1.3.99.7
   CO(2) + crotonoyl-CoA(4-) + a reduced electron-transfer flavoprotein ⇌ Electron-transferring flavoprotein + glutaryl-CoA(5-)  (intracellular)
   Genes: BYI23_A021610

5. 3-(indol-3-yl)pyruvate carboxy-lyase [(2-indol-3-yl)acetaldehyde-forming], EC 4.1.1.43, 4.1.1.74
   H(+) + 3-(indol-3-yl)pyruvate ⇌ CO(2) + indole-3-acetaldehyde  (intracellular)
   Genes: BYI23_D000590

6. Indole-3-acetaldehyde:NAD+ oxidoreductase, EC 1.2.1.3
   H2O + indole-3-acetaldehyde + NAD(+) ⇌ 2 H(+) + NADH(2-) + indole-3-acetate  (intracellular)
   Genes: BYI23_A020160 or BYI23_B006940

7. Indole-3-acetamide amidohydrolase, EC 3.5.1.4
   H2O + indole-3-acetamide ⇌ NH4(+) + indole-3-acetate  (intracellular)
   Genes: BYI23_A013850 or BYI23_B005900 or BYI23_C000410 or BYI23_C001580 or BYI23_D000510 or BYI23_D008000

8. 5-Hydroxyindoleacetaldehyde:NAD+ oxidoreductase, EC 1.2.1.3
   2 H(+) + NADH(2-) + (5-hydroxyindol-3-yl)acetate ⇌ (5-hydroxyindol-3-yl)acetaldehyde + H2O + NAD(+)  (intracellular)
   Genes: BYI23_A020160 or BYI23_B006940

9. 5-hydroxyindoleacetaldehyde:oxygen oxidoreductase, EC 1.2.3.1
   H(+) + (5-hydroxyindol-3-yl)acetate + hydrogen peroxide ⇌ (5-hydroxyindol-3-yl)acetaldehyde + H2O + dioxygen  (intracellular)
   Genes: BYI23_A020160 or BYI23_B006940

10. R02670, EC 1.11.1.21, 1.11.1.6
   2 H(+) + 2 hydrogen peroxide + 2 superoxide + Cinnavalininate ⇌ 2 3-hydroxyanthranilate + 4 dioxygen  (intracellular)
   Genes: BYI23_A003650 or BYI23_B009790 or BYI23_C003790 or BYI23_C010490 or BYI23_D013020

11. 3-Hydroxy-L-kynurenine hydrolase, EC 3.7.1.3
   H2O + 3-hydroxy-L-kynurenine zwitterion ⇌ H(+) + L-alanine zwitterion + 3-hydroxyanthranilate  (intracellular)
   Genes: BYI23_A021580

12. Formylkynurenine hydrolase, EC 3.7.1.3
   H(+) + N-formylanthranilate + L-alanine zwitterion ⇌ N-formyl-L-kynurenine zwitterion + H2O  (intracellular)
   Genes: BYI23_A021580

13. N-Formyl-L-kynurenine amidohydrolase, EC 3.5.1.9
   H(+) + L-kynurenine zwitterion + formate ⇌ N-formyl-L-kynurenine zwitterion + H2O  (intracellular)
   Genes: BYI23_A021570

14. L-tryptophan:oxygen 2,3-oxidoreductase (decyclizing), EC 1.13.11.11, 1.13.11.52
   dioxygen + L-tryptophan zwitterion ⇌ N-formyl-L-kynurenine zwitterion  (intracellular)
   Genes: BYI23_A021590

15. L-Kynurenine hydrolase, EC 3.7.1.3
   H2O + L-kynurenine zwitterion ⇌ H(+) + anthranilate + L-alanine zwitterion  (intracellular)
   Genes: BYI23_A021580

16. N-Formylanthranilate amidohydrolase, EC 3.5.1.9
   H2O + N-formylanthranilate ⇌ H(+) + anthranilate + formate  (intracellular)
   Genes: BYI23_A021570

17. Aryl-formylamine amidohydrolase, EC 3.5.1.9
   H2O + 5-hydroxy-N-formylkynurenine ⇌ H(+) + 5-hydroxy-L-kynurenine + formate  (intracellular)
   Genes: BYI23_A021570

18. Acetyl-CoA:acetyl-CoA C-acetyltransferase, EC 2.3.1.16, 2.3.1.9
   CoA + acetoacetyl-CoA(4-) ⇌ 2 acetyl-CoA(4-)  (intracellular)
   Genes: BYI23_A000880 or BYI23_A012380 or BYI23_A015160 or BYI23_A015240 or BYI23_A016090 or BYI23_C001360 or BYI23_D005760 or BYI23_F000590

19. Indole-3-acetamide hydro-lyase, EC 4.2.1.84
   indole-3-acetamide ⇌ indole-3-acetonitrile + H2O  (intracellular)
   Genes: BYI23_B008600 or BYI23_B008610

Genes: BYI23_A003080, BYI23_A012360, BYI23_C009490, BYI23_A014490, BYI23_A016790, BYI23_B010090, BYI23_B012410, BYI23_A001430, BYI23_A023040, BYI23_B003550, BYI23_D005960, BYI23_D012560, BYI23_A000880, BYI23_A012380, BYI23_A015160, BYI23_A015240, BYI23_A016090, BYI23_C001360, BYI23_D005760, BYI23_F000590, BYI23_A021610, BYI23_A003650, BYI23_B009790, BYI23_C003790, BYI23_C010490, BYI23_D013020, BYI23_D000590, BYI23_A021570, BYI23_A016190, BYI23_B002030, BYI23_A021580, BYI23_A021590, BYI23_A020160, BYI23_B006940, BYI23_B008600, BYI23_B008610, BYI23_A013850, BYI23_B005900, BYI23_C000410, BYI23_C001580, BYI23_D000510, BYI23_D008000

Subsystem: Tryptophan metabolism